One subsystem of 2_gapfilling_blastp (AuReMe/MeneVal), a genome-scale metabolic model of an organism or community that the file does not name: 4 reactions and 4 genes.

reaction | equation | compartment | EC | gene rule | PMID
3-demethylubiquinone-9 3-methyltransferase | S-adenosyl-L-methionine + 3-demethylubiquinol-9 -> ubiquinol-9 + S-adenosyl-L-homocysteine + H+ | cytosol | - | c2774 | -
solanesyl-diphosphate:4-hydroxybenzoate nonaprenyltransferase | all-trans-nonaprenyl diphosphate + 4-Hydroxybenzoate -> 4-hydroxy-3-nonaprenylbenzoate + diphosphate | cytosol | - | c5010 | -
Phenylacrylic acid decarboxylase | 4-hydroxy-3-nonaprenylbenzoate + H+ -> 2-nonaprenylphenol + CO2 | cytosol | - | c4790 | -
RXN-9239 | 2-nonaprenylphenol + dioxygen + NADPH + H+ -> 3-(all-trans-nonaprenyl)benzene-1,2-diol + H2O + NADP+ | cytosol | - | c4784 | -

Genes: c2774, c5010, c4790, c4784

Subsystem: ubiquinol-9 biosynthesis (prokaryotic)